2-Oxocarboxylic acid metabolism in an organism or community that the file does not name
Subsystem of model_synecho (BioSystemsUM/biomeneco), a genome-scale metabolic model of an organism or community that the file does not name. It holds 32 reactions and 20 genes.

reaction | equation | compartment | EC | gene rule | PMID
(2S)-2-Isopropyl-3-oxosuccinate => 4-Methyl-2-oxopentanoate + CO2 | (2S)-2-Isopropyl-3-oxosuccinate + H+ => 4-Methyl-2-oxopentanoate + CO2 | cytoplasmic | 1.1.1.85 | WP_010872653.1 | -
L-Leucine + 2-Oxoglutarate <=> 4-Methyl-2-oxopentanoate + L-Glutamate | L-Leucine + 2-Oxoglutarate <=> 4-Methyl-2-oxopentanoate + L-Glutamate | cytoplasmic | 2.6.1.42, 2.6.1.67, 2.6.1.6 | WP_010874016.1 | -
N-Acetylornithine + 2-Oxoglutarate <=> N-Acetyl-L-glutamate 5-semialdehyde + L-Glutamate | N-Acetylornithine + 2-Oxoglutarate <=> N-Acetyl-L-glutamate 5-semialdehyde + L-Glutamate | cytoplasmic | 2.6.1.11 | WP_010871788.1 | -
L-Glutamate + Phenylpyruvate => 2-Oxoglutarate + L-Phenylalanine | Phenylpyruvate + L-Glutamate => L-Phenylalanine + 2-Oxoglutarate | cytoplasmic | 2.6.1.57, 2.6.1.5, 2.6.1.1, 2.6.1.9 | WP_228670064.1 or WP_010873487.1 or WP_014407103.1 | -
L-Tyrosine + 2-Oxoglutarate <=> 3-(4-Hydroxyphenyl)pyruvate + L-Glutamate | L-Tyrosine + 2-Oxoglutarate <=> 3-(4-Hydroxyphenyl)pyruvate + L-Glutamate | cytoplasmic | 2.6.1.57, 2.6.1.5, 2.6.1.1, 2.6.1.9 | WP_010873487.1 or WP_228670064.1 or WP_014407103.1 | -
L-Isoleucine + 2-Oxoglutarate <=> (S)-3-Methyl-2-oxopentanoic acid + L-Glutamate | L-Isoleucine + 2-Oxoglutarate <=> (S)-3-Methyl-2-oxopentanoic acid + L-Glutamate | cytoplasmic | 2.6.1.42 | WP_010874016.1 | -
L-Valine + 2-Oxoglutarate <=> 3-Methyl-2-oxobutanoic acid + L-Glutamate | L-Valine + 2-Oxoglutarate <=> L-Glutamate + 3-Methyl-2-oxobutanoic acid | cytoplasmic | 2.6.1.42, 2.6.1.6 | WP_010874016.1 | -
L-Aspartate + 2-Oxoglutarate <=> Oxaloacetate + L-Glutamate | L-Aspartate + 2-Oxoglutarate <=> Oxaloacetate + L-Glutamate | cytoplasmic | 2.6.1.1 | WP_010873487.1 | -
N-Acetyl-L-glutamate 5-semialdehyde + Orthophosphate + NADP+ <=> N-Acetyl-L-glutamate 5-phosphate + NADPH + H+ | NADP+ + N-Acetyl-L-glutamate 5-semialdehyde + Orthophosphate <=> NADPH + N-Acetyl-L-glutamate 5-phosphate + H+ | cytoplasmic | 1.2.1.38 | WP_010873785.1 | -
ATP + N-Acetyl-L-glutamate <=> ADP + N-Acetyl-L-glutamate 5-phosphate | N-Acetyl-L-glutamate + ATP <=> ADP + N-Acetyl-L-glutamate 5-phosphate | cytoplasmic | 2.7.2.8 | WP_010871986.1 | -
L-Aspartate 4-semialdehyde + Orthophosphate + NADP+ <=> 4-Phospho-L-aspartate + NADPH + H+ | NADP+ + L-Aspartate 4-semialdehyde + Orthophosphate <=> NADPH + H+ + 4-Phospho-L-aspartate | cytoplasmic | 1.2.1.11 | WP_010874092.1 | -
Citrate <=> cis-Aconitate + H2O | Citrate <=> cis-Aconitate + H2O | cytoplasmic | 4.2.1.3 | WP_010874171.1 | -
Isocitrate <=> cis-Aconitate + H2O | Isocitrate <=> cis-Aconitate + H2O | cytoplasmic | 4.2.1.3 | WP_010874171.1 | -
Pyruvate + 2-Oxobutanoate <=> (S)-2-Aceto-2-hydroxybutanoate + CO2 | 2-Oxobutanoate + Pyruvate + H+ <=> (S)-2-Aceto-2-hydroxybutanoate + CO2 | cytoplasmic | 2.2.1.6 | WP_014407139.1 or WP_010872604.1 or WP_274703325.1 | -
(S)-2-Aceto-2-hydroxybutanoate <=> (R)-3-Hydroxy-3-methyl-2-oxopentanoate | (S)-2-Aceto-2-hydroxybutanoate <=> (R)-3-Hydroxy-3-methyl-2-oxopentanoate | cytoplasmic | 1.1.1.86, 5.4.99.3 | WP_014407160.1 | -
(R)-2,3-Dihydroxy-3-methylpentanoate + NADP+ <=> (R)-3-Hydroxy-3-methyl-2-oxopentanoate + NADPH + H+ | NADP+ + (R)-2,3-Dihydroxy-3-methylpentanoate <=> NADPH + (R)-3-Hydroxy-3-methyl-2-oxopentanoate + H+ | cytoplasmic | 1.1.1.86 | WP_014407160.1 | -
Citrate <=> Isocitrate | Citrate <=> Isocitrate | cytoplasmic | 4.2.1.3 | WP_010874171.1 | -
Isocitrate + NADP+ <=> Oxalosuccinate + NADPH + H+ | NADP+ + Isocitrate <=> Oxalosuccinate + NADPH + H+ | cytoplasmic | 1.1.1.42 | WP_010871465.1 | -
Oxalosuccinate => 2-Oxoglutarate + CO2 | Oxalosuccinate + H+ => CO2 + 2-Oxoglutarate | cytoplasmic | 1.1.1.42 | WP_010871465.1 | -
Isocitrate + NADP+ => NADPH + CO2 + 2-Oxoglutarate | NADP+ + Isocitrate => NADPH + CO2 + 2-Oxoglutarate | cytoplasmic | 1.1.1.42 | WP_010871465.1 | -
(R)-2,3-Dihydroxy-3-methylpentanoate => (S)-3-Methyl-2-oxopentanoic acid + H2O | (R)-2,3-Dihydroxy-3-methylpentanoate => (S)-3-Methyl-2-oxopentanoic acid + H2O | cytoplasmic | 4.2.1.9 | WP_010874288.1 | -
2 Pyruvate => (S)-2-Acetolactate + CO2 | 2 Pyruvate + H+ => (S)-2-Acetolactate + CO2 | cytoplasmic | 2.2.1.6 | WP_274703325.1 or WP_014407139.1 or WP_010872604.1 | -
(S)-2-Acetolactate <=> 3-Hydroxy-3-methyl-2-oxobutanoic acid | (S)-2-Acetolactate <=> 3-Hydroxy-3-methyl-2-oxobutanoic acid | cytoplasmic | 1.1.1.86, 5.4.99.3 | WP_014407160.1 | -
NADPH + H+ + 3-Hydroxy-3-methyl-2-oxobutanoic acid => (R)-2,3-Dihydroxy-3-methylbutanoate + NADP+ | NADPH + 3-Hydroxy-3-methyl-2-oxobutanoic acid + H+ => NADP+ + (R)-2,3-Dihydroxy-3-methylbutanoate | cytoplasmic | 1.1.1.86 | WP_014407160.1 | -
(R)-2,3-Dihydroxy-3-methylbutanoate => 3-Methyl-2-oxobutanoic acid + H2O | (R)-2,3-Dihydroxy-3-methylbutanoate => H2O + 3-Methyl-2-oxobutanoic acid | cytoplasmic | 4.2.1.9 | WP_010874288.1 | -
ATP + L-Aspartate => ADP + 4-Phospho-L-aspartate | L-Aspartate + ATP => ADP + 4-Phospho-L-aspartate | cytoplasmic | 2.7.2.4 | WP_010874158.1 | -
(2S)-2-Isopropyl-3-oxosuccinate + NADH + H+ => NAD+ + (2R,3S)-3-Isopropylmalate | (2S)-2-Isopropyl-3-oxosuccinate + NADH + H+ => (2R,3S)-3-Isopropylmalate + NAD+ | cytoplasmic | 1.1.1.85 | WP_010872653.1 | -
(2R,3S)-3-Isopropylmalate <=> 2-Isopropylmaleate + H2O | (2R,3S)-3-Isopropylmalate <=> H2O + 2-Isopropylmaleate | cytoplasmic | 4.2.1.33 | WP_010874219.1 or WP_010872920.1 | -
alpha-Isopropylmalate <=> 2-Isopropylmaleate + H2O | alpha-Isopropylmalate <=> H2O + 2-Isopropylmaleate | cytoplasmic | 4.2.1.33 | WP_010874219.1 or WP_010872920.1 | -
(2R,3S)-3-Isopropylmalate <=> alpha-Isopropylmalate | (2R,3S)-3-Isopropylmalate <=> alpha-Isopropylmalate | cytoplasmic | 4.2.1.33 | WP_010874219.1 or WP_010872920.1 | -
Acetyl-CoA + 3-Methyl-2-oxobutanoic acid + H2O => alpha-Isopropylmalate + CoA | alpha-Isopropylmalate + CoA + H+ => H2O + 3-Methyl-2-oxobutanoic acid + Acetyl-CoA | cytoplasmic | 2.3.3.13 | WP_010873307.1 | -
NAD+ + (2R,3S)-3-Isopropylmalate => 4-Methyl-2-oxopentanoate + NADH + CO2 | (2R,3S)-3-Isopropylmalate + NAD+ => 4-Methyl-2-oxopentanoate + CO2 + NADH | cytoplasmic | - | - | -

Genes: WP_010872653.1, WP_014407160.1, WP_010871788.1, WP_010874092.1, WP_010874171.1, WP_010874288.1, WP_228670064.1, WP_010873487.1, WP_014407103.1, WP_010871465.1, WP_010874219.1, WP_010872920.1, WP_010873307.1, WP_014407139.1, WP_010872604.1, WP_274703325.1, WP_010873785.1, WP_010874016.1, WP_010871986.1, WP_010874158.1